Pathway: Cysteine and methionine metabolism - Brucella melitensis M5-90
KEGG pathway bmg00270
Organism: Brucella melitensis M5-90 (Prokaryotes > Bacteria > Alphaproteobacteria > Brucella)
Derived from the reference map by orthology, which does not show that the pathway is active here.
Class: Metabolism > Amino acid metabolism

Cysteine and methionine are sulfur-containing amino acids. Cysteine is synthesized from serine through different pathways in different organism groups. In bacteria and plants, cysteine is converted from serine (via acetylserine) by transfer of hydrogen sulfide. In animals, methionine-derived homocysteine is used as sulfur source and its condensation product with serine (cystathionine) is converted to cysteine. Cysteine is metabolized to pyruvate in multiple routes. Methionine is an essential amino acid, which animals cannot synthesize. In bacteria and plants, methionine is synthesized from aspartate. S-Adenosylmethionine (SAM), synthesized from methionine and ATP, is a methyl group donor in many important transfer reactions including DNA methylation for regulation of gene expression. SAM may also be used to regenerate methionine in the methionine salvage pathway.

## Cysteine biosynthesis, serine => cysteine (module M00021, complete in this genome)
1. L-Serine <=> O-Acetyl-L-serine. L-Serine + Acetyl-CoA <=> O-Acetyl-L-serine + CoA (R00586, EC 2.3.1.30). Catalysed by serine O-acetyltransferase: BM590_A1264.
2. O-Acetyl-L-serine + Hydrogen sulfide => L-Cysteine. O-Acetyl-L-serine + Hydrogen sulfide <=> L-Cysteine + Acetate (R00897, EC 2.5.1.47). Catalysed by cysteine synthase: BM590_A1051, BM590_A1953.

## Methionine biosynthesis, aspartate => homoserine => methionine (module M00017, partly present)
1. L-Aspartate => 4-Phospho-L-aspartate. ATP + L-Aspartate <=> ADP + 4-Phospho-L-aspartate (R00480, EC 2.7.2.4). Catalysed by aspartate kinase: BM590_A1858.
2. 4-Phospho-L-aspartate => L-Aspartate 4-semialdehyde. L-Aspartate 4-semialdehyde + Orthophosphate + NADP+ <=> 4-Phospho-L-aspartate + NADPH + H+ (R02291, EC 1.2.1.11). Catalysed by aspartate-semialdehyde dehydrogenase: BM590_B0849.
3. L-Aspartate 4-semialdehyde <=> L-Homoserine. L-Homoserine + NAD+ <=> L-Aspartate 4-semialdehyde + NADH + H+ (R01773, EC 1.1.1.3). Catalysed by homoserine dehydrogenase: BM590_A1277. Alternatively: L-Homoserine + NADP+ <=> L-Aspartate 4-semialdehyde + NADPH + H+ (R01775, EC 1.1.1.3). Catalysed by homoserine dehydrogenase: BM590_A1277.
4. L-Homoserine <=> O-Succinyl-L-homoserine. Succinyl-CoA + L-Homoserine <=> CoA + O-Succinyl-L-homoserine (R01777, EC 2.3.1.46). Catalysed by homoserine O-succinyltransferase/O-acetyltransferase: metA (BM590_B0462).
5. O-Succinyl-L-homoserine => L-Cystathionine. Reaction R03260. No gene is listed for this step.
6. From the product of step 3: L-Homoserine => O-Phospho-L-homoserine. Reaction R01771. No gene is listed for this step.
7. O-Phospho-L-homoserine => L-Cystathionine. Reaction R13363. No gene is listed for this step.
8. L-Cystathionine => L-Homocysteine. L-Cystathionine + H2O <=> L-Homocysteine + Ammonia + Pyruvate (R01286, EC 4.4.1.13). Catalysed by cysteine-S-conjugate beta-lyase: BM590_A0751.
9. L-Homocysteine => L-Methionine. 5-Methyltetrahydrofolate + L-Homocysteine <=> Tetrahydrofolate + L-Methionine (R00946, EC 2.1.1.13). Catalysed by 5-methyltetrahydrofolate--homocysteine methyltransferase: BM590_A0198.

## Methionine degradation (module M00035, partly present)
1. L-Methionine => S-Adenosyl-L-methionine. Orthophosphate + Diphosphate + S-Adenosyl-L-methionine <=> ATP + L-Methionine + H2O (R00177, EC 2.5.1.6). Catalysed by S-adenosylmethionine synthetase: BM590_A2147.
2. S-Adenosyl-L-methionine => S-Adenosyl-L-homocysteine. Reaction R04858. No gene is listed for this step.
3. S-Adenosyl-L-homocysteine => L-Homocysteine. S-Adenosyl-L-homocysteine + H2O <=> Adenosine + L-Homocysteine (R00192, EC 3.13.2.1). Catalysed by adenosylhomocysteinase: BM590_A2082.
4. L-Serine + L-Homocysteine => L-Cystathionine. Reaction R01290. No gene is listed for this step.

## Further reactions
* 5'-Methylthioadenosine => 5-Methylthio-D-ribose. 5'-Methylthioadenosine + H2O <=> Adenine + 5-Methylthio-D-ribose (R01401, EC 3.2.2.9). Catalysed by adenosylhomocysteine nucleosidase: BM590_B0349.
* 5'-Methylthioadenosine => S-Methyl-5-thio-D-ribose 1-phosphate. 5'-Methylthioadenosine + Orthophosphate <=> Adenine + S-Methyl-5-thio-D-ribose 1-phosphate (R01402, EC 2.4.2.28). Catalysed by purine-nucleoside/S-methyl-5'-thioadenosine phosphorylase / adenosine deaminase: BM590_A1525.
* S-Adenosyl-L-homocysteine => S-Ribosyl-L-homocysteine. S-Adenosyl-L-homocysteine + H2O <=> S-Ribosyl-L-homocysteine + Adenine (R00194, EC 3.2.2.9). Catalysed by adenosylhomocysteine nucleosidase: BM590_B0349.
* L-Methionine => Methanethiol. L-Methionine + H2O <=> Methanethiol + Ammonia + 2-Oxobutanoate (R00654, EC 4.4.1.11). Catalysed by methionine-gamma-lyase: BM590_A1951.
* Methanethiol => L-Methionine. O-Acetyl-L-homoserine + Methanethiol <=> L-Methionine + Acetate (R00651, EC 2.5.1.49). Catalysed by O-acetylhomoserine (thiol)-lyase: BM590_A0803.
* L-Homoserine => O-Acetyl-L-homoserine. Acetyl-CoA + L-Homoserine <=> CoA + O-Acetyl-L-homoserine (R01776, EC 2.3.1.31). Catalysed by homoserine O-succinyltransferase/O-acetyltransferase: metA.
* O-Acetyl-L-homoserine => L-Homocysteine. O-Acetyl-L-homoserine + Hydrogen sulfide <=> L-Homocysteine + Acetate (R01287, EC 2.5.1.49). Catalysed by O-acetylhomoserine (thiol)-lyase: BM590_A0803.
* O-Acetyl-L-homoserine => L-Homocysteine. O-Acetyl-L-homoserine + Thiosulfate + Thioredoxin + H+ <=> L-Homocysteine + Sulfite + Thioredoxin disulfide + Acetate (R02026). Catalysed by O-acetylhomoserine (thiol)-lyase: BM590_A0803.
* 2-Oxobutanoate <=> (S)-2-Aminobutanoate. (S)-2-Aminobutanoate + 2-Oxoglutarate <=> 2-Oxobutanoate + L-Glutamate (R10991, EC 2.6.1.42). Catalysed by branched-chain amino acid aminotransferase: BM590_B0635.
* (S)-2-Aminobutanoate => gamma-L-Glutamyl-L-2-aminobutyrate. ATP + L-Glutamate + (S)-2-Aminobutanoate <=> ADP + Orthophosphate + gamma-L-Glutamyl-L-2-aminobutyrate (R10993, EC 6.3.2.2). Catalysed by glutamate---cysteine ligase: BM590_B0725.
* O-Succinyl-L-homoserine => L-Homocysteine. O-Succinyl-L-homoserine + Hydrogen sulfide <=> L-Homocysteine + Succinate (R01288, EC 2.5.1.-). Catalysed by O-succinylhomoserine sulfhydrylase: BM590_A0332.
* L-Cysteine <=> Pyruvate. L-Cysteine + H2O <=> Hydrogen sulfide + Pyruvate + Ammonia (R00782, EC 4.4.1.13). Catalysed by cysteine-S-conjugate beta-lyase: BM590_A0751.
* 3-Sulfino-L-alanine => 3-Sulfinylpyruvate. 3-Sulfino-L-alanine + 2-Oxoglutarate <=> 3-Sulfinylpyruvate + L-Glutamate (R02619, EC 2.6.1.1). Catalysed by aspartate aminotransferase: BM590_A1493.
* Mercaptopyruvate => Pyruvate. Mercaptopyruvate + Thioredoxin <=> Hydrogen sulfide + Pyruvate + Thioredoxin disulfide (R03105, EC 2.8.1.2). Catalysed by thiosulfate/3-mercaptopyruvate sulfurtransferase: BM590_A1053.
* L-Cysteine <=> Mercaptopyruvate. L-Cysteine + 2-Oxoglutarate <=> Mercaptopyruvate + Glutamate (R00896, EC 2.6.1.1). Catalysed by aspartate aminotransferase: BM590_A1493.
* L-Cysteate <=> 3-Sulfopyruvate. L-Cysteate + 2-Oxoglutarate <=> 3-Sulfopyruvate + L-Glutamate (R02433, EC 2.6.1.1). Catalysed by aspartate aminotransferase: BM590_A1493.
* L-Cystine => Thiocysteine. L-Cystine + H2O <=> Pyruvate + Ammonia + Thiocysteine (R02408, EC 4.4.1.13). Catalysed by cysteine-S-conjugate beta-lyase: BM590_A0751.
* L-Serine => Dehydroalanine. L-Serine <=> Dehydroalanine + H2O (R00590, EC 4.3.1.17). Catalysed by L-serine dehydratase: BM590_A1174.
* O-Phospho-L-serine <=> 3-Phosphonooxypyruvate. O-Phospho-L-serine + 2-Oxoglutarate <=> 3-Phosphonooxypyruvate + L-Glutamate (R04173, EC 2.6.1.52). Catalysed by phosphoserine aminotransferase: BM590_A1679.
* 3-Phosphonooxypyruvate <=> 3-Phospho-D-glycerate. 3-Phospho-D-glycerate + NAD+ <=> 3-Phosphonooxypyruvate + NADH + H+ (R01513, EC 1.1.1.95). Catalysed by D-3-phosphoglycerate dehydrogenase / 2-oxoglutarate reductase: BM590_A1677, BM590_B0430.
* O-Phospho-L-serine => L-Cysteine. O-Phospho-L-serine + Hydrogen sulfide <=> L-Cysteine + Orthophosphate (R07274, EC 2.5.1.47). Catalysed by cysteine synthase: BM590_A1051, BM590_A1953.
* (2R)-3-Sulfolactate <=> 3-Sulfopyruvate. (2R)-3-Sulfolactate + NAD+ <=> 3-Sulfopyruvate + NADH + H+ (R07136, EC 1.1.1.37). Catalysed by malate dehydrogenase: BM590_A1913.

## Modules complete in this genome
* Cysteine biosynthesis, serine => cysteine (M00021)
